A KEGG organism pathway
Organism: Neotabrizicola shimadae (Prokaryotes > Bacteria > Alphaproteobacteria > Neotabrizicola)
Genes are placed on KEGG's reference pathway by orthology. The organism may not use every step.

[Reaction sequence 1]
1) Pyruvate => (S)-2-Acetolactate. (S)-2-Acetolactate + CO2 <=> 2 Pyruvate (R00226, EC 2.2.1.6). Catalysed by acetolactate synthase I/II/III large subunit: JO391_06485, JO391_11965; acetolactate synthase I/III small subunit: ilvN (JO391_06480).
2) (S)-2-Acetolactate <=> 3-Hydroxy-3-methyl-2-oxobutanoic acid (R05071, EC 1.1.1.86). Catalysed by ketol-acid reductoisomerase: ilvC (JO391_11340).
3) 3-Hydroxy-3-methyl-2-oxobutanoic acid => (R)-2,3-Dihydroxy-3-methylbutanoate. (R)-2,3-Dihydroxy-3-methylbutanoate + NADP+ <=> 3-Hydroxy-3-methyl-2-oxobutanoic acid + NADPH + H+ (R04440, EC 1.1.1.86). Catalysed by ketol-acid reductoisomerase: ilvC.
* Alternative to steps 2-3: (S)-2-Acetolactate => (R)-2,3-Dihydroxy-3-methylbutanoate. (R)-2,3-Dihydroxy-3-methylbutanoate + NADP+ <=> (S)-2-Acetolactate + NADPH + H+ (R04439, EC 1.1.1.86). Catalysed by ketol-acid reductoisomerase: ilvC.
4) (R)-2,3-Dihydroxy-3-methylbutanoate => 3-Methyl-2-oxobutanoic acid. (R)-2,3-Dihydroxy-3-methylbutanoate <=> 3-Methyl-2-oxobutanoic acid + H2O (R04441, EC 4.2.1.9). Catalysed by dihydroxy-acid dehydratase: ilvD (JO391_01565).
5) 3-Methyl-2-oxobutanoic acid <=> L-Valine. L-Valine + 2-Oxoglutarate <=> 3-Methyl-2-oxobutanoic acid + L-Glutamate (R01214, EC 2.6.1.42). Catalysed by branched-chain amino acid aminotransferase: JO391_12080, JO391_15590, JO391_17320.
6) New starting compound: 2-Oxobutanoate => (S)-2-Aceto-2-hydroxybutanoate. Pyruvate + 2-Oxobutanoate <=> (S)-2-Aceto-2-hydroxybutanoate + CO2 (R08648, EC 2.2.1.6). Catalysed by acetolactate synthase I/II/III large subunit: JO391_06485, JO391_11965; acetolactate synthase I/III small subunit: ilvN.
7) (S)-2-Aceto-2-hydroxybutanoate <=> (R)-3-Hydroxy-3-methyl-2-oxopentanoate (R05069, EC 1.1.1.86). Catalysed by ketol-acid reductoisomerase: ilvC.
8) (R)-3-Hydroxy-3-methyl-2-oxopentanoate => (R)-2,3-Dihydroxy-3-methylpentanoate. (R)-2,3-Dihydroxy-3-methylpentanoate + NADP+ <=> (R)-3-Hydroxy-3-methyl-2-oxopentanoate + NADPH + H+ (R05068, EC 1.1.1.86). Catalysed by ketol-acid reductoisomerase: ilvC.
9) (R)-2,3-Dihydroxy-3-methylpentanoate => (S)-3-Methyl-2-oxopentanoic acid. (R)-2,3-Dihydroxy-3-methylpentanoate <=> (S)-3-Methyl-2-oxopentanoic acid + H2O (R05070, EC 4.2.1.9). Catalysed by dihydroxy-acid dehydratase: ilvD.
10) (S)-3-Methyl-2-oxopentanoic acid <=> L-Isoleucine. L-Isoleucine + 2-Oxoglutarate <=> (S)-3-Methyl-2-oxopentanoic acid + L-Glutamate (R02199, EC 2.6.1.42). Catalysed by branched-chain amino acid aminotransferase: JO391_12080, JO391_15590, JO391_17320.

[Reaction sequence 2]
1) L-Aspartate => 4-Phospho-L-aspartate. ATP + L-Aspartate <=> ADP + 4-Phospho-L-aspartate (R00480, EC 2.7.2.4). Catalysed by aspartate kinase: JO391_07450.
2) 4-Phospho-L-aspartate => L-Aspartate 4-semialdehyde. L-Aspartate 4-semialdehyde + Orthophosphate + NADP+ <=> 4-Phospho-L-aspartate + NADPH + H+ (R02291, EC 1.2.1.11). Catalysed by aspartate-semialdehyde dehydrogenase: JO391_19755.
3) L-Aspartate 4-semialdehyde => (2S,4S)-4-Hydroxy-2,3,4,5-tetrahydrodipicolinate. L-Aspartate 4-semialdehyde + Pyruvate <=> (2S,4S)-4-Hydroxy-2,3,4,5-tetrahydrodipicolinate + H2O (R10147, EC 4.3.3.7). Catalysed by 4-hydroxy-tetrahydrodipicolinate synthase: JO391_15140, JO391_17160.
4) (2S,4S)-4-Hydroxy-2,3,4,5-tetrahydrodipicolinate => 2,3,4,5-Tetrahydrodipicolinate. 2,3,4,5-Tetrahydrodipicolinate + NAD+ + H2O <=> (2S,4S)-4-Hydroxy-2,3,4,5-tetrahydrodipicolinate + NADH + H+ (R04198, EC 1.17.1.8). Catalysed by 4-hydroxy-tetrahydrodipicolinate reductase: JO391_16210. Alternatively: 2,3,4,5-Tetrahydrodipicolinate + NADP+ + H2O <=> (2S,4S)-4-Hydroxy-2,3,4,5-tetrahydrodipicolinate + NADPH + H+ (R04199, EC 1.17.1.8). Catalysed by 4-hydroxy-tetrahydrodipicolinate reductase: JO391_16210.
5) 2,3,4,5-Tetrahydrodipicolinate => N-Succinyl-2-L-amino-6-oxoheptanedioate. Succinyl-CoA + 2,3,4,5-Tetrahydrodipicolinate + H2O <=> CoA + N-Succinyl-2-L-amino-6-oxoheptanedioate (R04365, EC 2.3.1.117). Catalysed by 2,3,4,5-tetrahydropyridine-2,6-dicarboxylate N-succinyltransferase: dapD (JO391_15565).
6) N-Succinyl-2-L-amino-6-oxoheptanedioate => N-Succinyl-LL-2,6-diaminoheptanedioate. N-Succinyl-LL-2,6-diaminoheptanedioate + 2-Oxoglutarate <=> N-Succinyl-2-L-amino-6-oxoheptanedioate + L-Glutamate (R04475, EC 2.6.1.17). Catalysed by acetylornithine/N-succinyldiaminopimelate aminotransferase: JO391_02545.
7) N-Succinyl-LL-2,6-diaminoheptanedioate => LL-2,6-Diaminoheptanedioate. N-Succinyl-LL-2,6-diaminoheptanedioate + H2O <=> Succinate + LL-2,6-Diaminoheptanedioate (R02734, EC 3.5.1.18). Catalysed by succinyl-diaminopimelate desuccinylase: JO391_14925, dapE (JO391_15865).
8) LL-2,6-Diaminoheptanedioate <=> meso-2,6-Diaminoheptanedioate (R02735, EC 5.1.1.7). Catalysed by diaminopimelate epimerase: JO391_14170.
9) meso-2,6-Diaminoheptanedioate => L-Lysine. meso-2,6-Diaminoheptanedioate <=> L-Lysine + CO2 (R00451, EC 4.1.1.20). Catalysed by diaminopimelate decarboxylase: JO391_12630, lysA (JO391_14805).

[Reaction sequence 3]
1) Phosphoenolpyruvate + D-Erythrose 4-phosphate => 2-Dehydro-3-deoxy-D-arabino-heptonate 7-phosphate. Phosphoenolpyruvate + D-Erythrose 4-phosphate + H2O <=> 2-Dehydro-3-deoxy-D-arabino-heptonate 7-phosphate + Orthophosphate (R01826, EC 2.5.1.54). Catalysed by 3-deoxy-7-phosphoheptulonate synthase: JO391_08905.
2) 2-Dehydro-3-deoxy-D-arabino-heptonate 7-phosphate => 3-Dehydroquinate. 2-Dehydro-3-deoxy-D-arabino-heptonate 7-phosphate <=> 3-Dehydroquinate + Orthophosphate (R03083, EC 4.2.3.4). Catalysed by 3-dehydroquinate synthase: JO391_06930.
3) 3-Dehydroquinate => 3-Dehydroshikimate. 3-Dehydroquinate <=> 3-Dehydroshikimate + H2O (R03084, EC 4.2.1.10). Catalysed by 3-dehydroquinate dehydratase II: aroQ (JO391_06175).
4) 3-Dehydroshikimate => Shikimate. Shikimate + NADP+ <=> 3-Dehydroshikimate + NADPH + H+ (R02413, EC 1.1.1.25). Catalysed by shikimate dehydrogenase: JO391_17060.
5) Shikimate => Shikimate 3-phosphate. ATP + Shikimate <=> ADP + Shikimate 3-phosphate (R02412, EC 2.7.1.71). Catalysed by shikimate kinase: JO391_06935.
6) Shikimate 3-phosphate => 5-O-(1-Carboxyvinyl)-3-phosphoshikimate. Phosphoenolpyruvate + Shikimate 3-phosphate <=> Orthophosphate + 5-O-(1-Carboxyvinyl)-3-phosphoshikimate (R03460, EC 2.5.1.19). Catalysed by 3-phosphoshikimate 1-carboxyvinyltransferase: aroA (JO391_12390).
7) 5-O-(1-Carboxyvinyl)-3-phosphoshikimate => Chorismate. 5-O-(1-Carboxyvinyl)-3-phosphoshikimate <=> Chorismate + Orthophosphate (R01714, EC 4.2.3.5). Catalysed by chorismate synthase: aroC (JO391_17290).

[Reaction sequence 4]
1) Chorismate => Anthranilate. Chorismate + Ammonia <=> Anthranilate + Pyruvate + H2O (R00985, EC 4.1.3.27). Catalysed by anthranilate synthase component I: JO391_07975; anthranilate synthase component II: JO391_07985. Alternatively: Chorismate + L-Glutamine <=> Anthranilate + Pyruvate + L-Glutamate (R00986, EC 4.1.3.27). Catalysed by anthranilate synthase component I: JO391_07975; anthranilate synthase component II: JO391_07985.
2) Anthranilate => N-(5-Phospho-D-ribosyl)anthranilate. N-(5-Phospho-D-ribosyl)anthranilate + Diphosphate <=> Anthranilate + 5-Phospho-alpha-D-ribose 1-diphosphate (R01073, EC 2.4.2.18). Catalysed by anthranilate phosphoribosyltransferase: trpD (JO391_07990).
3) N-(5-Phospho-D-ribosyl)anthranilate <=> 1-(2-Carboxyphenylamino)-1-deoxy-D-ribulose 5-phosphate (R03509, EC 5.3.1.24). Catalysed by phosphoribosylanthranilate isomerase: JO391_09600.
4) 1-(2-Carboxyphenylamino)-1-deoxy-D-ribulose 5-phosphate => Indoleglycerol phosphate. 1-(2-Carboxyphenylamino)-1-deoxy-D-ribulose 5-phosphate <=> Indoleglycerol phosphate + CO2 + H2O (R03508, EC 4.1.1.48). Catalysed by indole-3-glycerol phosphate synthase: trpC (JO391_07995).
5) Indoleglycerol phosphate => L-Tryptophan. L-Serine + Indoleglycerol phosphate <=> L-Tryptophan + D-Glyceraldehyde 3-phosphate + H2O (R02722, EC 4.2.1.20). Catalysed by tryptophan synthase alpha chain: JO391_11000; tryptophan synthase beta chain: trpB (JO391_09715).

[Reaction sequence 5]
1) L-Glutamate => N-Acetyl-L-glutamate. Acetyl-CoA + L-Glutamate <=> CoA + N-Acetyl-L-glutamate (R00259, EC 2.3.1.1). Catalysed by glutamate N-acetyltransferase / amino-acid N-acetyltransferase: argJ (JO391_18430).
2) N-Acetyl-L-glutamate => N-Acetyl-L-glutamate 5-phosphate. ATP + N-Acetyl-L-glutamate <=> ADP + N-Acetyl-L-glutamate 5-phosphate (R02649, EC 2.7.2.8). Catalysed by acetylglutamate kinase: argB (JO391_01760).
3) N-Acetyl-L-glutamate 5-phosphate => N-Acetyl-L-glutamate 5-semialdehyde. N-Acetyl-L-glutamate 5-semialdehyde + Orthophosphate + NADP+ <=> N-Acetyl-L-glutamate 5-phosphate + NADPH + H+ (R03443, EC 1.2.1.38). Catalysed by N-acetyl-gamma-glutamyl-phosphate reductase: JO391_12865.
4) N-Acetyl-L-glutamate 5-semialdehyde => N-Acetylornithine. N-Acetylornithine + 2-Oxoglutarate <=> N-Acetyl-L-glutamate 5-semialdehyde + L-Glutamate (R02283, EC 2.6.1.11). Catalysed by acetylornithine/N-succinyldiaminopimelate aminotransferase: JO391_02545.
5) N-Acetylornithine => L-Ornithine. N-Acetylornithine + H2O <=> Acetate + L-Ornithine (R00669, EC 3.5.1.16). Catalysed by acetylornithine deacetylase: argE (JO391_04380), argE (JO391_08700). Alternatively: N-Acetylornithine + L-Glutamate <=> L-Ornithine + N-Acetyl-L-glutamate (R02282, EC 2.3.1.35). Catalysed by glutamate N-acetyltransferase / amino-acid N-acetyltransferase: argJ.

[Reaction sequence 6]
1) Glycerone phosphate <=> D-Glyceraldehyde 3-phosphate. D-Glyceraldehyde 3-phosphate <=> Glycerone phosphate (R01015, EC 5.3.1.1). Catalysed by triosephosphate isomerase (TIM): JO391_08490.
2) D-Glyceraldehyde 3-phosphate <=> 3-Phospho-D-glyceroyl phosphate. D-Glyceraldehyde 3-phosphate + Orthophosphate + NAD+ <=> 3-Phospho-D-glyceroyl phosphate + NADH + H+ (R01061, EC 1.2.1.12). Catalysed by glyceraldehyde 3-phosphate dehydrogenase (phosphorylating): gap (JO391_04415), gap (JO391_04420), JO391_09165.
3) 3-Phospho-D-glyceroyl phosphate <=> 3-Phospho-D-glycerate. ATP + 3-Phospho-D-glycerate <=> ADP + 3-Phospho-D-glyceroyl phosphate (R01512, EC 2.7.2.3). Catalysed by phosphoglycerate kinase: JO391_05130.
4) 3-Phospho-D-glycerate <=> 2-Phospho-D-glycerate. 2-Phospho-D-glycerate <=> 3-Phospho-D-glycerate (R01518, EC 5.4.2.12). Catalysed by 2,3-bisphosphoglycerate-independent phosphoglycerate mutase: JO391_15840.
5) 2-Phospho-D-glycerate <=> Phosphoenolpyruvate. 2-Phospho-D-glycerate <=> Phosphoenolpyruvate + H2O (R00658, EC 4.2.1.11). Catalysed by enolase 1/2/3: eno (JO391_05285).
6) Phosphoenolpyruvate => Pyruvate. ATP + Pyruvate <=> ADP + Phosphoenolpyruvate (R00200, EC 2.7.1.40). Catalysed by pyruvate kinase: JO391_07455, pyk (JO391_12715).

[Reaction sequence 7]
1) D-Fructose 6-phosphate + D-Glyceraldehyde 3-phosphate <=> D-Erythrose 4-phosphate + D-Xylulose 5-phosphate (R01067, EC 2.2.1.1). Catalysed by transketolase: tkt (JO391_04435), JO391_10760, JO391_10765.
2) D-Erythrose 4-phosphate + D-Fructose 6-phosphate <=> Sedoheptulose 7-phosphate + D-Glyceraldehyde 3-phosphate. Sedoheptulose 7-phosphate + D-Glyceraldehyde 3-phosphate <=> D-Erythrose 4-phosphate + D-Fructose 6-phosphate (R08575, EC 2.2.1.2). Catalysed by transaldolase: fsa (JO391_03440).
3) Sedoheptulose 7-phosphate + D-Glyceraldehyde 3-phosphate <=> D-Ribose 5-phosphate + D-Xylulose 5-phosphate (R01641, EC 2.2.1.1). Catalysed by transketolase: tkt, JO391_10760, JO391_10765.
4) D-Xylulose 5-phosphate <=> D-Ribulose 5-phosphate. D-Ribulose 5-phosphate <=> D-Xylulose 5-phosphate (R01529, EC 5.1.3.1). Catalysed by ribulose-phosphate 3-epimerase: JO391_01515.
5) D-Ribulose 5-phosphate <=> D-Ribose 5-phosphate. D-Ribose 5-phosphate <=> D-Ribulose 5-phosphate (R01056, EC 5.3.1.6). Catalysed by ribose 5-phosphate isomerase A: rpiA (JO391_01640); ribose 5-phosphate isomerase B: rpiB (JO391_05185).

[Reaction sequence 8]
1) 3-Phospho-D-glycerate <=> 3-Phosphonooxypyruvate. 3-Phospho-D-glycerate + NAD+ <=> 3-Phosphonooxypyruvate + NADH + H+ (R01513, EC 1.1.1.95). Catalysed by D-3-phosphoglycerate dehydrogenase / 2-oxoglutarate reductase: JO391_14380.
2) 3-Phosphonooxypyruvate <=> O-Phospho-L-serine. O-Phospho-L-serine + 2-Oxoglutarate <=> 3-Phosphonooxypyruvate + L-Glutamate (R04173, EC 2.6.1.52). Catalysed by phosphoserine aminotransferase: JO391_14375.
3) O-Phospho-L-serine => L-Serine. O-Phospho-L-serine + H2O <=> L-Serine + Orthophosphate (R00582, EC 3.1.3.3). Catalysed by phosphoserine phosphatase: serB (JO391_14370).

[Reaction sequence 9]
1) Chorismate <=> Prephenate (R01715, EC 5.4.99.5). Catalysed by chorismate mutase: JO391_10035.
2) Prephenate => Phenylpyruvate. Prephenate <=> Phenylpyruvate + H2O + CO2 (R01373, EC 4.2.1.51). Catalysed by prephenate dehydratase: JO391_02620.
3) Phenylpyruvate => L-Phenylalanine. L-Phenylalanine + 2-Oxoglutarate <=> Phenylpyruvate + L-Glutamate (R00694, EC 2.6.1.1, 2.6.1.57, 2.6.1.9). Catalysed by aspartate aminotransferase: JO391_07360; histidinol-phosphate aminotransferase: JO391_02235, JO391_09835; aromatic-amino-acid transaminase: JO391_15175.

[Reaction sequence 10]
1) Chorismate => Prephenate. Reaction R01715 (JO391_10035), as in step 1 of reaction sequence 9.
2) Prephenate => L-Arogenate. Oxaloacetate + L-Arogenate <=> L-Aspartate + Prephenate (R01731, EC 2.6.1.57). Catalysed by aromatic-amino-acid transaminase: JO391_15175.
3) L-Arogenate => L-Tyrosine. L-Arogenate + NAD+ <=> L-Tyrosine + CO2 + NADH + H+ (R00732, EC 1.3.1.43). Catalysed by cyclohexadieny/prephenate dehydrogenase: JO391_02240.

[Reaction sequence 11]
1) Oxaloacetate + Acetyl-CoA => Citrate. Citrate + CoA <=> Acetyl-CoA + H2O + Oxaloacetate (R00351, EC 2.3.3.1). Catalysed by citrate synthase: gltA (JO391_11455).
2) Citrate => Isocitrate. Citrate <=> cis-Aconitate + H2O (R01325, EC 4.2.1.3). Catalysed by aconitate hydratase A / 2-methylisocitrate dehydratase: acnA (JO391_07790). Then: Isocitrate <=> cis-Aconitate + H2O (R01900, EC 4.2.1.3). Catalysed by aconitate hydratase A / 2-methylisocitrate dehydratase: acnA. Alternatively: Citrate <=> Isocitrate (R01324, EC 4.2.1.3). Catalysed by aconitate hydratase A / 2-methylisocitrate dehydratase: acnA.
3) Isocitrate => 2-Oxoglutarate. Isocitrate + NADP+ <=> Oxalosuccinate + NADPH + H+ (R01899, EC 1.1.1.42). Catalysed by isocitrate dehydrogenase: JO391_05615. Then: Oxalosuccinate <=> 2-Oxoglutarate + CO2 (R00268, EC 1.1.1.42). Catalysed by isocitrate dehydrogenase: JO391_05615. Alternatively: Isocitrate + NADP+ <=> 2-Oxoglutarate + CO2 + NADPH + H+ (R00267, EC 1.1.1.42). Catalysed by isocitrate dehydrogenase: JO391_05615.

[Reaction sequence 12]
1) L-Glutamate => L-Glutamyl 5-phosphate. ATP + L-Glutamate <=> ADP + L-Glutamyl 5-phosphate (R00239, EC 2.7.2.11). Catalysed by glutamate 5-kinase: JO391_01830.
2) L-Glutamyl 5-phosphate => L-Glutamate 5-semialdehyde. L-Glutamate 5-semialdehyde + Orthophosphate + NADP+ <=> L-Glutamyl 5-phosphate + NADPH + H+ (R03313, EC 1.2.1.41). Catalysed by glutamate-5-semialdehyde dehydrogenase: JO391_11145.
3) L-Glutamate 5-semialdehyde => (S)-1-Pyrroline-5-carboxylate. L-Glutamate 5-semialdehyde <=> (S)-1-Pyrroline-5-carboxylate + H2O (R03314). Non-enzymatic.
4) (S)-1-Pyrroline-5-carboxylate => L-Proline. L-Proline + NADP+ <=> (S)-1-Pyrroline-5-carboxylate + NADPH + H+ (R01251, EC 1.5.1.2). Catalysed by pyrroline-5-carboxylate reductase: JO391_03050.

[Reaction sequence 13]
1) Carbamoyl phosphate + L-Ornithine => L-Citrulline. Carbamoyl phosphate + L-Ornithine <=> Orthophosphate + L-Citrulline (R01398, EC 2.1.3.3). Catalysed by ornithine carbamoyltransferase: argF (JO391_02550).
2) L-Citrulline + L-Aspartate => N-(L-Arginino)succinate. ATP + L-Citrulline + L-Aspartate <=> AMP + Diphosphate + N-(L-Arginino)succinate (R01954, EC 6.3.4.5). Catalysed by argininosuccinate synthase: JO391_15605.
3) N-(L-Arginino)succinate => L-Arginine + Fumarate. N-(L-Arginino)succinate <=> Fumarate + L-Arginine (R01086, EC 4.3.2.1). Catalysed by argininosuccinate lyase: argH (JO391_14795).

[Reaction sequence 14]
1) L-Serine => O-Acetyl-L-serine. L-Serine + Acetyl-CoA <=> O-Acetyl-L-serine + CoA (R00586, EC 2.3.1.30). Catalysed by serine O-acetyltransferase: cysE (JO391_05085), JO391_09720, JO391_12615.
2) O-Acetyl-L-serine + Hydrogen sulfide => L-Cysteine. O-Acetyl-L-serine + Hydrogen sulfide <=> L-Cysteine + Acetate (R00897, EC 2.5.1.47). Catalysed by cysteine synthase: JO391_08870.

[Reaction sequence 15 (genes listed for only part of it)]
1) 5-Phospho-alpha-D-ribose 1-diphosphate => 1-(5-Phospho-D-ribosyl)-ATP. 1-(5-Phospho-D-ribosyl)-ATP + Diphosphate <=> ATP + 5-Phospho-alpha-D-ribose 1-diphosphate (R01071, EC 2.4.2.17). Catalysed by ATP phosphoribosyltransferase: JO391_02785; ATP phosphoribosyltransferase regulatory subunit: JO391_02780.
2) 1-(5-Phospho-D-ribosyl)-ATP => Phosphoribosyl-AMP. 1-(5-Phospho-D-ribosyl)-ATP + H2O <=> Phosphoribosyl-AMP + Diphosphate (R04035, EC 3.6.1.31). Catalysed by phosphoribosyl-ATP pyrophosphohydrolase: JO391_11065.
3) Phosphoribosyl-AMP => 5-(5-Phospho-D-ribosylaminoformimino)-1-(5-phosphoribosyl)-imidazole-4-carboxamide. Phosphoribosyl-AMP + H2O <=> 5-(5-Phospho-D-ribosylaminoformimino)-1-(5-phosphoribosyl)-imidazole-4-carboxamide (R04037, EC 3.5.4.19). Catalysed by phosphoribosyl-AMP cyclohydrolase: hisI (JO391_06410), hisI (JO391_12260).
4) 5-(5-Phospho-D-ribosylaminoformimino)-1-(5-phosphoribosyl)-imidazole-4-carboxamide <=> N-(5'-Phospho-D-1'-ribulosylformimino)-5-amino-1-(5''-phospho-D-ribosyl)-4-imidazolecarboxamide (R04640, EC 5.3.1.16). Catalysed by phosphoribosylformimino-5-aminoimidazole carboxamide ribotide isomerase: hisA (JO391_11050).
5) N-(5'-Phospho-D-1'-ribulosylformimino)-5-amino-1-(5''-phospho-D-ribosyl)-4-imidazolecarboxamide => D-erythro-1-(Imidazol-4-yl)glycerol 3-phosphate. N-(5'-Phospho-D-1'-ribulosylformimino)-5-amino-1-(5''-phospho-D-ribosyl)-4-imidazolecarboxamide + L-Glutamine <=> D-erythro-1-(Imidazol-4-yl)glycerol 3-phosphate + 1-(5'-Phosphoribosyl)-5-amino-4-imidazolecarboxamide + L-Glutamate (R04558, EC 4.3.2.10). Catalysed by imidazole glycerol-phosphate synthase subunit HisF: hisF (JO391_11060); imidazole glycerol-phosphate synthase subunit HisH: hisH (JO391_11035).
6) D-erythro-1-(Imidazol-4-yl)glycerol 3-phosphate => 3-(Imidazol-4-yl)-2-oxopropyl phosphate. D-erythro-1-(Imidazol-4-yl)glycerol 3-phosphate <=> 3-(Imidazol-4-yl)-2-oxopropyl phosphate + H2O (R03457, EC 4.2.1.19). Catalysed by imidazoleglycerol-phosphate dehydratase: hisB (JO391_11030).
7) 3-(Imidazol-4-yl)-2-oxopropyl phosphate => L-Histidinol phosphate. L-Histidinol phosphate + 2-Oxoglutarate <=> 3-(Imidazol-4-yl)-2-oxopropyl phosphate + L-Glutamate (R03243, EC 2.6.1.9). Catalysed by histidinol-phosphate aminotransferase: JO391_02235, JO391_09835.
8) L-Histidinol phosphate => L-Histidinol. Reaction R03013. No gene is listed for this step.
9) L-Histidinol => L-Histidinal. L-Histidinol + NAD+ <=> L-Histidinal + NADH + H+ (R03012, EC 1.1.1.23). Catalysed by histidinol dehydrogenase: hisD (JO391_00490).
10) L-Histidinal => L-Histidine. L-Histidinal + H2O + NAD+ <=> L-Histidine + NADH + H+ (R01163, EC 1.1.1.23). Catalysed by histidinol dehydrogenase: hisD.

[Reaction sequence 16 (genes listed for only part of it)]
1) L-Aspartate => 4-Phospho-L-aspartate. Reaction R00480 (JO391_07450), as in step 1 of reaction sequence 2.
2) 4-Phospho-L-aspartate => L-Aspartate 4-semialdehyde. Reaction R02291 (JO391_19755), as in step 2 of reaction sequence 2.
3) L-Aspartate 4-semialdehyde => L-Homoserine. L-Homoserine + NAD+ <=> L-Aspartate 4-semialdehyde + NADH + H+ (R01773, EC 1.1.1.3). Catalysed by homoserine dehydrogenase: JO391_02950. Alternatively: L-Homoserine + NADP+ <=> L-Aspartate 4-semialdehyde + NADPH + H+ (R01775, EC 1.1.1.3). Catalysed by homoserine dehydrogenase: JO391_02950.
4) L-Homoserine => O-Succinyl-L-homoserine. Succinyl-CoA + L-Homoserine <=> CoA + O-Succinyl-L-homoserine (R01777, EC 2.3.1.46). Catalysed by homoserine O-succinyltransferase/O-acetyltransferase: JO391_04870.
5) O-Succinyl-L-homoserine => L-Cystathionine. Reaction R03260. No gene is listed for this step.
6) From the product of step 3: L-Homoserine => O-Phospho-L-homoserine. Reaction R01771. No gene is listed for this step.
7) O-Phospho-L-homoserine => L-Cystathionine. Reaction R13363. No gene is listed for this step.
8) L-Cystathionine => L-Homocysteine. L-Cystathionine + H2O <=> L-Homocysteine + Ammonia + Pyruvate (R01286, EC 4.4.1.13). Catalysed by cysteine-S-conjugate beta-lyase: JO391_18785.
9) L-Homocysteine => L-Methionine. 5-Methyltetrahydrofolate + L-Homocysteine <=> Tetrahydrofolate + L-Methionine (R00946, EC 2.1.1.13). Catalysed by 5-methyltetrahydrofolate--homocysteine methyltransferase: JO391_07025, bmt (JO391_12945).

[Reaction sequence 17]
1) Chorismate => Prephenate. Reaction R01715 (JO391_10035), as in step 1 of reaction sequence 9.
2) Prephenate => 3-(4-Hydroxyphenyl)pyruvate. Prephenate + NAD+ <=> 3-(4-Hydroxyphenyl)pyruvate + CO2 + NADH + H+ (R01728, EC 1.3.1.12). Catalysed by cyclohexadieny/prephenate dehydrogenase: JO391_02240.
3) 3-(4-Hydroxyphenyl)pyruvate => L-Tyrosine. L-Tyrosine + 2-Oxoglutarate <=> 3-(4-Hydroxyphenyl)pyruvate + L-Glutamate (R00734, EC 2.6.1.1, 2.6.1.57, 2.6.1.9). Catalysed by aspartate aminotransferase: JO391_07360; histidinol-phosphate aminotransferase: JO391_02235, JO391_09835; aromatic-amino-acid transaminase: JO391_15175.

[Reaction sequence 18 (genes listed for only part of it)]
1) Pyruvate => (R)-2-Methylmalate. Reaction R07399. No gene is listed for this step.
2) (R)-2-Methylmalate => 2-Methylmaleate. (R)-2-Methylmalate <=> 2-Methylmaleate + H2O (R03896, EC 4.2.1.35). Catalysed by 3-isopropylmalate/(R)-2-methylmalate dehydratase large subunit: leuC (JO391_15810); 3-isopropylmalate/(R)-2-methylmalate dehydratase small subunit: leuD (JO391_15800).
3) 2-Methylmaleate => D-erythro-3-Methylmalate. 2-Methylmaleate + H2O <=> D-erythro-3-Methylmalate (R03898, EC 4.2.1.35). Catalysed by 3-isopropylmalate/(R)-2-methylmalate dehydratase large subunit: leuC; 3-isopropylmalate/(R)-2-methylmalate dehydratase small subunit: leuD.
4) D-erythro-3-Methylmalate => 2-Oxobutanoate. 2-Oxobutanoate + CO2 + NADH + H+ <=> D-erythro-3-Methylmalate + NAD+ (R00994, EC 1.1.1.85). Catalysed by 3-isopropylmalate dehydrogenase: leuB (JO391_19775).

[Further reactions]
* N-Acetyl-L-citrulline => L-Citrulline. N-Acetyl-L-citrulline + H2O <=> Acetate + L-Citrulline (R09107, EC 3.5.1.16). Catalysed by acetylornithine deacetylase: argE.
* L-Threonine => 2-Oxobutanoate. L-Threonine <=> 2-Oxobutanoate + Ammonia (R00996, EC 4.3.1.19). Catalysed by threonine dehydratase: JO391_06250, JO391_09760, ilvA (JO391_15615).
* L-Methionine => S-Adenosyl-L-methionine. Orthophosphate + Diphosphate + S-Adenosyl-L-methionine <=> ATP + L-Methionine + H2O (R00177, EC 2.5.1.6). Catalysed by S-adenosylmethionine synthetase: JO391_12425.
* L-Arginine => L-Ornithine + Urea. L-Arginine + H2O <=> L-Ornithine + Urea (R00551, EC 3.5.3.1). Catalysed by arginase: rocF (JO391_06450).
* O-Phospho-L-homoserine => L-Threonine. O-Phospho-L-homoserine + H2O <=> L-Threonine + Orthophosphate (R01466, EC 4.2.3.1). Catalysed by threonine synthase: JO391_04560.
* D-Fructose 6-phosphate <=> D-Fructose 1,6-bisphosphate. ATP + D-Fructose 6-phosphate <=> ADP + D-Fructose 1,6-bisphosphate (R00756, EC 2.7.1.11). Catalysed by 6-phosphofructokinase 2: JO391_01440.
* D-Fructose 1,6-bisphosphate <=> D-Glyceraldehyde 3-phosphate. D-Fructose 1,6-bisphosphate <=> Glycerone phosphate + D-Glyceraldehyde 3-phosphate (R01068, EC 4.1.2.13). Catalysed by fructose-bisphosphate aldolase, class I: JO391_05125.
* L-Arogenate => L-Phenylalanine. L-Arogenate <=> L-Phenylalanine + H2O + CO2 (R00691, EC 4.2.1.51). Catalysed by prephenate dehydratase: JO391_02620.
* D-Ribose 5-phosphate => 5-Phospho-alpha-D-ribose 1-diphosphate. ATP + D-Ribose 5-phosphate <=> AMP + 5-Phospho-alpha-D-ribose 1-diphosphate (R01049, EC 2.7.6.1). Catalysed by ribose-phosphate pyrophosphokinase: JO391_12510.
* N6-(L-1,3-Dicarboxypropyl)-L-lysine => L-Lysine. N6-(L-1,3-Dicarboxypropyl)-L-lysine + NAD+ + H2O <=> L-Lysine + 2-Oxoglutarate + NADH + H+ (R00715, EC 1.5.1.7). Catalysed by saccharopine dehydrogenase (NAD+, L-lysine forming): JO391_17545.
* Pyruvate => Oxaloacetate. ATP + Pyruvate + HCO3- <=> ADP + Orthophosphate + Oxaloacetate (R00344, EC 6.4.1.1). Catalysed by pyruvate carboxylase: JO391_02300.
* 3-Methyl-2-oxobutanoic acid => alpha-Isopropylmalate. alpha-Isopropylmalate + CoA <=> Acetyl-CoA + 3-Methyl-2-oxobutanoic acid + H2O (R01213, EC 2.3.3.13). Catalysed by 2-isopropylmalate synthase: JO391_01415, JO391_02500.
* alpha-Isopropylmalate => (2R,3S)-3-Isopropylmalate. (2R,3S)-3-Isopropylmalate <=> alpha-Isopropylmalate (R10170, EC 4.2.1.33). Catalysed by 3-isopropylmalate/(R)-2-methylmalate dehydratase large subunit: leuC; 3-isopropylmalate/(R)-2-methylmalate dehydratase small subunit: leuD.
* (2R,3S)-3-Isopropylmalate => 4-Methyl-2-oxopentanoate. (2R,3S)-3-Isopropylmalate + NAD+ <=> 4-Methyl-2-oxopentanoate + CO2 + NADH + H+ (R10052, EC 1.1.1.85). Catalysed by 3-isopropylmalate dehydrogenase: leuB.
* L-Aspartate <=> Oxaloacetate. L-Aspartate + 2-Oxoglutarate <=> Oxaloacetate + L-Glutamate (R00355, EC 2.6.1.1). Catalysed by aspartate aminotransferase: JO391_07360.
* L-Glutamate => L-Glutamine. ATP + L-Glutamate + Ammonia <=> ADP + Orthophosphate + L-Glutamine (R00253, EC 6.3.1.2). Catalysed by glutamine synthetase: JO391_01350, JO391_01915, JO391_03395, JO391_03475, JO391_03485, JO391_07520, glnA (JO391_07715), JO391_18880.
* L-Glutamine => L-Glutamate. 2 L-Glutamate + NADP+ <=> L-Glutamine + 2-Oxoglutarate + NADPH + H+ (R00114, EC 1.4.1.13). Catalysed by glutamate synthase (NADPH) large chain: gltB (JO391_19540); glutamate synthase (NADPH) small chain: JO391_19530.
* L-Threonine <=> Glycine. L-Threonine <=> Glycine + Acetaldehyde (R00751, EC 4.1.2.48). Catalysed by threonine aldolase: JO391_01125.
* Glycine <=> L-Serine. 5,10-Methylenetetrahydrofolate + Glycine + H2O <=> Tetrahydrofolate + L-Serine (R00945, EC 2.1.2.1). Catalysed by glycine hydroxymethyltransferase: JO391_13205, JO391_14005.
* L-Serine => Pyruvate. L-Serine <=> Pyruvate + Ammonia (R00220, EC 4.3.1.17, 4.3.1.19). Catalysed by L-serine dehydratase: JO391_01625; threonine dehydratase: JO391_06250, JO391_09760, ilvA.
* L-Ornithine => L-Proline. L-Ornithine <=> L-Proline + Ammonia (R00671, EC 4.3.1.12). Catalysed by ornithine cyclodeaminase: JO391_06445.
* (S)-1-Pyrroline-5-carboxylate => L-Proline. L-Proline + NAD+ <=> (S)-1-Pyrroline-5-carboxylate + NADH + H+ (R01248, EC 1.5.1.2). Catalysed by pyrroline-5-carboxylate reductase: JO391_03050.
* O-Phospho-L-serine => L-Cysteine. O-Phospho-L-serine + Hydrogen sulfide <=> L-Cysteine + Orthophosphate (R07274, EC 2.5.1.47). Catalysed by cysteine synthase: JO391_08870.
* L-Histidinol => L-Histidine. L-Histidinol + 2 NAD+ + H2O <=> L-Histidine + 2 NADH + 2 H+ (R01158, EC 1.1.1.23). Catalysed by histidinol dehydrogenase: hisD.
* L-Leucine <=> 4-Methyl-2-oxopentanoate. L-Leucine + 2-Oxoglutarate <=> 4-Methyl-2-oxopentanoate + L-Glutamate (R01090, EC 2.6.1.42). Catalysed by branched-chain amino acid aminotransferase: JO391_12080, JO391_15590, JO391_17320.

The pathway described above: Biosynthesis of amino acids - Neotabrizicola shimadae
KEGG pathway nsm01230
Class: Pathway map

[Modules complete in this genome]
* Valine/isoleucine biosynthesis, pyruvate => valine / 2-oxobutanoate => isoleucine (M00019)
* Serine biosynthesis, glycerate-3P => serine (M00020)
* Cysteine biosynthesis, serine => cysteine (M00021)
* Shikimate pathway, phosphoenolpyruvate + erythrose-4P => chorismate (M00022)
* Tryptophan biosynthesis, chorismate => tryptophan (M00023)
* Phenylalanine biosynthesis, chorismate => phenylpyruvate => phenylalanine (M00024)
* Ornithine biosynthesis, glutamate => ornithine (M00028)
* Tyrosine biosynthesis, chorismate => arogenate => tyrosine (M00040)
* Citrate cycle, first carbon oxidation, oxaloacetate => 2-oxoglutarate (M00010)
* Glycolysis, core module involving three-carbon compounds (M00002)
* PRPP biosynthesis, ribose-5P => PRPP (M00005)
* Pentose phosphate pathway, non-oxidative phase, fructose-6P => ribose-5P (M00007)
* Proline biosynthesis, glutamate => proline (M00015)
* Lysine biosynthesis, succinyl-DAP pathway, aspartate => lysine (M00016)
* Isoleucine biosynthesis, threonine => 2-oxobutanoate => isoleucine (M00570)
* Leucine biosynthesis, 2-oxoisovalerate => 2-oxoisocaproate (M00432)
* Arginine biosynthesis, ornithine => arginine (M00844)
